Glycerolipid metabolism in an organism or community that the file does not name
Subsystem of unknown_taxon_SEED_model (freiburgermsu/CommScores), a genome-scale metabolic model of an organism or community that the file does not name. It holds 5 reactions and 25 genes.
The model file names no subsystems; reactions are grouped by the subsystem or pathway that their identifiers have in BiGG, VMH, KEGG or MetaCyc, so a group may be only a fragment of its pathway.

reaction | equation | compartment | EC | gene rule | PMID
glycerol NAD plus 2 oxidoreductase | NAD + Glycerol ⇌ NADH + H+ + Glycerone | cytosol | 1.1.1.6 | PAg3_S12_assembly.RAST.CDS.175 or PAg3_S12_assembly.RAST.CDS.175_mRNA | -
ATP:glycerone phosphotransferase | ATP + Glycerone → ADP + H+ + Glycerone-phosphate | cytosol | 2.7.1.29 | PAg3_S12_assembly.RAST.CDS.1843 or PAg3_S12_assembly.RAST.CDS.1843_mRNA | -
ATP:glycerol 3-phosphotransferase | ATP + Glycerol → ADP + H+ + Glycerol-3-phosphate | cytosol | 2.7.1.30 | PAg3_S12_assembly.RAST.CDS.4210 or PAg3_S12_assembly.RAST.CDS.4210_mRNA | -
Glycerol:NAD+ oxidoreductase | NAD + Glycerol ⇌ NADH + H+ + D-Glyceraldehyde | cytosol | 1.1.1.-, 1.1.1.1, 1.1.1.21 | PAg3_S12_assembly.RAST.CDS.1307 or PAg3_S12_assembly.RAST.CDS.1307_mRNA or PAg3_S12_assembly.RAST.CDS.1531 or PAg3_S12_assembly.RAST.CDS.1531_mRNA or PAg3_S12_assembly.RAST.CDS.1611 or PAg3_S12_assembly.RAST.CDS.1611_mRNA or PAg3_S12_assembly.RAST.CDS.226 or PAg3_S12_assembly.RAST.CDS.226_mRNA or PAg3_S12_assembly.RAST.CDS.3041 or PAg3_S12_assembly.RAST.CDS.3041_mRNA or PAg3_S12_assembly.RAST.CDS.315 or PAg3_S12_assembly.RAST.CDS.4045 or PAg3_S12_assembly.RAST.CDS.4045_mRNA or PAg3_S12_assembly.RAST.CDS.890 or PAg3_S12_assembly.RAST.CDS.890_mRNA | -
D-Glyceraldehyde:NAD+ oxidoreductase | H2O + NAD + D-Glyceraldehyde → NADH + 2 H+ + Glycerate | cytosol | 1.2.1.3 | PAg3_S12_assembly.RAST.CDS.2292 or PAg3_S12_assembly.RAST.CDS.2292_mRNA or PAg3_S12_assembly.RAST.CDS.4 or PAg3_S12_assembly.RAST.CDS.4_mRNA | -